AGORA2 Enterococcus faecalis B1376: Tyrosine metabolism
Organism: Enterococcus faecalis B1376
5 reactions and 6 genes.

- L-dopa + H+ → CO2 + Dopamine in the cytosol. 3-Hydroxy-L-Tyrosine Carboxy-Lyase (EC 4.1.1.28), encoded by 1151211.3.2015.peg. MetaNetX MNXR94896.
- NAD+ + Prephenate → 3-(4-hydroxyphenyl)pyruvate + CO2 + NADH in the cytosol. prephenate dehydrogenase (EC 1.3.1.12), encoded by 1151211.3.493_15.peg. MetaNetX MNXR4402.
- 2-Oxoglutarate + L-tyrosine ⇌ 3-(4-hydroxyphenyl)pyruvate + L-glutamate in the cytosol. Tyrosine Transaminase (EC 2.6.1.1, 2.6.1.5, 2.6.1.57, 2.6.1.9), encoded by 1151211.3.1205_21.peg or 1151211.3.2261_21.peg or 1151211.3.2945_21.peg. KEGG R00734; MetaNetX MNXR105000.
- NADP+ + Prephenate → 3-(4-hydroxyphenyl)pyruvate + CO2 + NADPH in the cytosol. PrephenateNADP+ oxidoreductase(decarboxylating) (EC 1.3.1.13), encoded by QAK_RS06620. MetaNetX MNXR4403.
- H+ + L-tyrosine → CO2 + Tyramine in the cytosol. L-Tyrosine Carboxy-Lyase (EC 4.1.1.25, 4.1.1.28), encoded by 1151211.3.2015.peg. KEGG R00736; MetaNetX MNXR104990.